De Novo Triacylglycerol Biosynthesis TG(14:0/22:5(4Z,7Z,10Z,13Z,16Z)/14:0) (SMP0016734, PW017609)

Organism: Homo sapiens
Category: Metabolite Pathway / Metabolic

Summary:
A triglyceride (TG, triacylglycerol, TAG, or triacylglyceride) is an ester derived from glycerol and three fatty acids. Triglycerides are the main constituents of body fat in humans and other animals, as well as vegetable fat. They are also present in the blood to enable the bidirectional transference of adipose fat and blood glucose from the liver, and are a major component of human skin oils. (Wikipedia) De novo biosynthesis of triglycerides is also known as the phosphatidic acid pathway, and it is mainly associated with the liver and adipose tissue. All membrane-localized enzymes are coloured dark green in the image. First, dihydroxyacetone phosphate (or glycerone phosphate) from glycolysis is used by the cytosolic enzyme glycerol-3-phosphate dehydrogenase [NAD(+)] to synthesize sn-glycerol 3-phosphate. Second, the mitochondrial outer membrane enzyme glycerol-3-phosphate acyltransferase esterifies an acyl-group to the sn-1 position of sn-glycerol 3-phosphate to form 1-acyl-sn-glycerol 3-phosphate (lysophosphatidic acid or LPA). The next three steps are localized to the endoplasmic reticulum membrane. The enzyme 1-acyl-sn-glycerol-3-phosphate acyltransferase converts LPA into phosphatidic acid (1,2-diacyl-sn-glycerol 3-phosphate) by esterifying an acyl-group to the sn-2 position of the glycerol backbone. Next, magnesium-dependent phosphatidate phosphatase catalyzes the conversion of phosphatidic acid into diacylglycerol. Last, the enzyme diacylglycerol O-acyltransferase synthesizes triacylglycerol from diacylglycerol and a fatty acyl-CoA.

Steps:
1. NADH + Dihydroxyacetone phosphate + Hydrogen Ion => NAD + Glycerol 3-phosphate; catalyst: Glycerol-3-phosphate dehydrogenase [NAD(+)], cytoplasmic (GPD1)
2. Tetradecanoyl-CoA + Glycerol 3-phosphate => Coenzyme A + LPA(14:0/0:0); catalyst: Glycerol-3-phosphate acyltransferase 1, mitochondrial (GPAM)
3. Osbondoyl-CoA + LPA(14:0/0:0) => Coenzyme A + PA(14:0/22:5(4Z,7Z,10Z,13Z,16Z)); catalyst: 1-acyl-sn-glycerol-3-phosphate acyltransferase alpha (AGPAT1)
4. Water + PA(14:0/22:5(4Z,7Z,10Z,13Z,16Z)) => DG(14:0/22:5(4Z,7Z,10Z,13Z,16Z)/0:0) + Phosphate; catalyst: Phosphatidate phosphatase LPIN1 (LPIN1)
5. DG(14:0/22:5(4Z,7Z,10Z,13Z,16Z)/0:0) + Tetradecanoyl-CoA => Coenzyme A + TG(14:0/22:5(4Z,7Z,10Z,13Z,16Z)/14:0); catalyst: Diacylglycerol O-acyltransferase 1 (DGAT1)

Linked pathways:
Glycolysis via Dihydroxyacetone phosphate

Proteins:
Glycerol-3-phosphate acyltransferase 1, mitochondrial (GPAM, Q9HCL2); Glycerol-3-phosphate dehydrogenase [NAD(+)], cytoplasmic (GPD1, P21695); 1-acyl-sn-glycerol-3-phosphate acyltransferase alpha (AGPAT1, Q99943); Diacylglycerol O-acyltransferase 1 (DGAT1, O75907); Phosphatidate phosphatase LPIN1 (LPIN1, Q14693)

Metabolites:
Coenzyme A; DG(14:0/22:5(4Z,7Z,10Z,13Z,16Z)/0:0); Dihydroxyacetone phosphate; Glycerol 3-phosphate; Hydrogen Ion; LPA(14:0/0:0); NAD; NADH; Osbondoyl-CoA; PA(14:0/22:5(4Z,7Z,10Z,13Z,16Z)); Phosphate; TG(14:0/22:5(4Z,7Z,10Z,13Z,16Z)/14:0); Tetradecanoyl-CoA; Water

References:
PMID 18238778, PMID 21873652, PMID 16214399, PMID 8944226, PMID 24549054, PMID 7772607, PMID 14702039, PMID 17974005